One subsystem of recon2 (opencobra/cobratoolbox), a genome-scale metabolic model of an organism or community that the file does not name: 3 reactions and 3 genes.

reaction | equation | compartment | EC | gene rule | PMID
D-Alanine transport to perixosome | D-alanine [cytosol] => D-alanine [peroxisome] | several | - | - | -
D-Alanine Oxidase (x) | D-alanine + water + dioxygen => hydrogen peroxide + ammonium + pyruvate | peroxisome | 1.4.3.19, 1.4.3.3 | HGNC:2671 | -
pyruvate peroxisomal transport via proton symport | proton [cytosol] + pyruvate [cytosol] <=> proton [peroxisome] + pyruvate [peroxisome] | several | - | HGNC:10922 or HGNC:10928 | -

Genes: HGNC:2671, HGNC:10922, HGNC:10928

Subsystem: D-alanine metabolism